Latilactobacillus_curvatus_ELA204023__testmultiplegenomes.RAST.fbamodel (TheMEMOLab/SalmonMicrobialGenomeAtlas_SMGA): Glutathione metabolism
Organism: Latilactobacillus curvatus
3 reactions and 4 genes.
The model file names no subsystems; reactions are grouped by the subsystem or pathway that their identifiers have in BiGG, VMH, KEGG or MetaCyc, so a group may be only a fragment of its pathway.

- H2O + Cys-Gly <-> Glycine + L-Cysteine in the cytosol_0. L cysteinylglycine dipeptidase (EC 3.4.11.1, 3.4.11.2, 3.4.11.23), encoded by Latilactobacillus_curvatus_ELA204023__testmultiplegenomes.RAST.CDS.1573.
- ATP + Glycine + gamma-Glutamylcysteine -> ADP + Phosphate + GSH + H+ in the cytosol_0. gamma-L-Glutamyl-L-cysteine:glycine ligase (ADP-forming) (EC 6.3.2.3), encoded by Latilactobacillus_curvatus_ELA204023__testmultiplegenomes.RAST.CDS.1866 or Latilactobacillus_curvatus_ELA204023__testmultiplegenomes.RAST.CDS.567.
- ATP + L-Glutamate + L-Cysteine -> ADP + Phosphate + H+ + gamma-Glutamylcysteine in the cytosol_0. L-Glutamate:L-cysteine gamma-ligase (ADP-forming) (EC 6.3.2.2), encoded by (Latilactobacillus_curvatus_ELA204023__testmultiplegenomes.RAST.CDS.1866 or Latilactobacillus_curvatus_ELA204023__testmultiplegenomes.RAST.CDS.567) or Latilactobacillus_curvatus_ELA204023__testmultiplegenomes.RAST.CDS.1867.